# Cardiolipin Biosynthesis CL(i-13:0/i-16:0/i-18:0/i-18:0) (SMP0058413, PW059338)

Organism: Homo sapiens
Category: Disease

## Description
Cardiolipin (CL) is an important component of the inner mitochondrial membrane where it constitutes about 20% of the total lipid composition. It is essential for the optimal function of numerous enzymes that are involved in mitochondrial energy metabolism. (Wikipedia) Cardiolipin biosynthesis occurs mainly in the mitochondria, but there also exists an alternative synthesis route for CDP-diacylglycerol that takes place in the endoplasmic reticulum. This second route may supplement this pathway. All membrane-localized enzymes are coloured dark green in the image. First, dihydroxyacetone phosphate (or glycerone phosphate) from glycolysis is used by the cytosolic enzyme glycerol-3-phosphate dehydrogenase [NAD(+)] to synthesize sn-glycerol 3-phosphate. Second, the mitochondrial outer membrane enzyme glycerol-3-phosphate acyltransferase esterifies an acyl-group to the sn-1 position of sn-glycerol 3-phosphate to form 1-acyl-sn-glycerol 3-phosphate (lysophosphatidic acid or LPA). Third, the enzyme 1-acyl-sn-glycerol-3-phosphate acyltransferase converts LPA into phosphatidic acid (PA or 1,2-diacyl-sn-glycerol 3-phosphate) by esterifying an acyl-group to the sn-2 position of the glycerol backbone. PA is then transferred to the inner mitochondrial membrane to continue cardiolipin synthesis. Fourth, magnesium-dependent phosphatidate cytidylyltransferase catalyzes the conversion of PA into CDP-diacylglycerol. Fifth, CDP-diacylglycerol--glycerol-3-phosphate 3-phosphatidyltransferase synthesizes phosphatidylglycerophosphate (PGP). Sixth, phosphatidylglycerophosphatase and protein-tyrosine phosphatase dephosphorylates PGP to form phosphatidylglycerol (PG). Last, cardiolipin synthase catalyzes the synthesis of cardiolipin by transferring a phosphatidyl group from a second CDP-diacylglycerol to PG. It requires a divalent metal cation cofactor. Newly synthesized cardiolipins undergo remodeling, a process carried out by the enzyme tafazzin. A mutated tafazzin gene disrupts this post-synthetic remodeling and causes Barth syndrome (BTHS), an X-linked human disease (PMID: 16973164). BTHS patients seem to lack acyl specificity and consequently, many potential cardiolipin species can exist (PMID: 16226238).

## Reactions and transport
1. NADH + Dihydroxyacetone phosphate + Hydrogen Ion => NAD + Glycerol 3-phosphate; enzyme: Glycerol-3-phosphate dehydrogenase [NAD(+)], cytoplasmic (GPD1)
2. Isotridecanoyl-CoA + Glycerol 3-phosphate => Coenzyme A + LPA(i-13:0/0:0); enzyme: Glycerol-3-phosphate acyltransferase 1, mitochondrial (GPAM)
3. LPA(i-13:0/0:0) + Isohexadecanoyl-CoA => Coenzyme A + PA(i-13:0/i-16:0); enzyme: 1-acyl-sn-glycerol-3-phosphate acyltransferase epsilon (AGPAT5)
4. PA(i-13:0/i-16:0) + Cytidine triphosphate => CDP-DG(i-13:0/i-16:0) + Pyrophosphate; enzyme: Phosphatidate cytidylyltransferase 2 (CDS2); EC 2.7.7.41
5. CDP-DG(i-13:0/i-16:0) + Glycerol 3-phosphate => Cytidine monophosphate + PGP(i-13:0/i-16:0); enzyme: CDP-diacylglycerol--glycerol-3-phosphate 3-phosphatidyltransferase, mitochondrial (PGS1); EC 2.7.8.5
6. Water + PGP(i-13:0/i-16:0) => PG(i-13:0/i-16:0) + Phosphate; enzyme: Phosphatidylglycerophosphatase and protein-tyrosine phosphatase 1 (PTPMT1)
7. PG(i-13:0/i-16:0) + CDP-DG(i-18:0/i-18:0) => Cytidine monophosphate + CL(i-13:0/i-16:0/i-18:0/i-18:0); enzyme: Cardiolipin synthase (CRLS1)

## Linked pathways
Glycolysis via Dihydroxyacetone phosphate

## Proteins
Phosphatidate cytidylyltransferase 2 (CDS2, O95674); Cardiolipin synthase (CRLS1, Q9UJA2); CDP-diacylglycerol--glycerol-3-phosphate 3-phosphatidyltransferase, mitochondrial (PGS1, Q32NB8); Glycerol-3-phosphate acyltransferase 1, mitochondrial (GPAM, Q9HCL2); Glycerol-3-phosphate dehydrogenase [NAD(+)], cytoplasmic (GPD1, P21695); Phosphatidylglycerophosphatase and protein-tyrosine phosphatase 1 (PTPMT1, Q8WUK0); 1-acyl-sn-glycerol-3-phosphate acyltransferase epsilon (AGPAT5, Q9NUQ2)

## Metabolites
CDP-DG(i-13:0/i-16:0); CDP-DG(i-18:0/i-18:0); CL(i-13:0/i-16:0/i-18:0/i-18:0); Coenzyme A; Cytidine monophosphate; Cytidine triphosphate; Dihydroxyacetone phosphate; Glycerol 3-phosphate; Hydrogen Ion; Isohexadecanoyl-CoA; Isotridecanoyl-CoA; LPA(i-13:0/0:0); NAD; NADH; PA(i-13:0/i-16:0); PG(i-13:0/i-16:0); PGP(i-13:0/i-16:0); Phosphate; Pyrophosphate; Water

## References
PMID 16678169, PMID 21173190, PMID 22409430, PMID 18238778, PMID 16460752, PMID 24549054, PMID 7772607, PMID 14702039, PMID 17974005